AGORA2 Staphylococcus aureus subsp aureus MSSA476: Exchange/demand reaction
Organism: Staphylococcus aureus subsp aureus MSSA476
178 reactions and 111 genes.

1. Demand for ATP, Cytosolic
   ATP + H2O => ADP + H+ + phosphate  (cytosol)
   MetaNetX MNXR892

2. DNA replication
   => DNA replication  (cytosol)
   Genes: SAS_RS08090 and unknown gene and SAS_RS07625 and SAS_RS06085 and SAS_RS07510 and SAS_RS07630 and SAS_RS08655 and SAS_RS06860 and SAS_RS00005 and SAS_RS00010 and SAS_RS06865 and unknown gene and (SAS_RS10880 or SAS_RS01770) and SAS_RS06285 and SAS_RS00030 and SAS_RS07970 and SAS_RS00025 and SAS_RS02320 and SAS_RS02265 and SAS_RS09930 and SAS_RS09925 and SAS_RS06200 and SAS_RS08560

3. Protein biosynthesis
   => Protein biosynthesis  (cytosol)
   Genes: SAS_RS11510 and SAS_RS11645 and SAS_RS11620 and SAS_RS11555 and unknown genes and SAS_RS11605 and SAS_RS08315 and SAS_RS00075 and SAS_RS08395 and SAS_RS11485 and SAS_RS06145 and SAS_RS11590 and SAS_RS11520 and SAS_RS02700 and SAS_RS14130 and SAS_RS09900 and (SAS_RS11580 or SAS_RS06765) and SAS_RS01775 and SAS_RS02460 and SAS_RS11635 and SAS_RS11595 and SAS_RS08550 and SAS_RS11610 and SAS_RS11565 and SAS_RS08385 and SAS_RS11570 and SAS_RS00045 and SAS_RS05990 and SAS_RS06410 and SAS_RS05625 and SAS_RS11630 and SAS_RS11480 and SAS_RS11625 and SAS_RS11000 and SAS_RS06235 and SAS_RS04615 and SAS_RS11560 and SAS_RS08085 and SAS_RS08245 and SAS_RS02355 and SAS_RS08970 and SAS_RS03095 and SAS_RS08750 and SAS_RS06320 and SAS_RS11550 and SAS_RS05680 and SAS_RS08535 and SAS_RS02645 and (SAS_RS02500 or SAS_RS02505) and SAS_RS08805 and SAS_RS08530 and (SAS_RS14430 or SAS_RS07915 or SAS_RS06760) and SAS_RS08035 and SAS_RS08445 and SAS_RS11585 and SAS_RS07415 and SAS_RS02655 and SAS_RS02695 and unknown gene and SAS_RS11615 and SAS_RS11530 and SAS_RS11650 and SAS_RS11640 and SAS_RS11525 and SAS_RS02735 and SAS_RS09910 and SAS_RS11575 and SAS_RS01765 and SAS_RS02730 and SAS_RS09905 and SAS_RS06105 and SAS_RS05685 and SAS_RS08310 and SAS_RS06220 and SAS_RS02705 and SAS_RS11600

4. RNA transcription
   => RNA transcription  (cytosol)
   Genes: unknown gene and SAS_RS06375 and SAS_RS11515 and SAS_RS07965 and SAS_RS14125 and SAS_RS02715 and SAS_RS00105 and SAS_RS02720 and SAS_RS06195 and unknown gene and SAS_RS06230 and SAS_RS07430 and SAS_RS00100

Boundary reactions, cytosol, leaves the system: 4-Hydroxy-benzyl alcohol; 5-deoxyribose; 5-Methylthio-D-ribose; S-Adenosyl-4-methylthio-2-oxobutanoate; Hydroquinone; Sodium; Biotin; 5-Deoxyadenosine; teichuronic acid (GlcA + GalNac, 45 repeating unit).

Boundary reactions, cytosol, both ways: 4,5-dihydroxy-2,3-pentanedione; Produced biomass; Peptidoglycan polymer (n-1 subunits); Sulfur.

Boundary reactions, extracellular space, both ways: 2-Oxobutanoate; 4-Amino-5-hydroxymethyl-2-methylpyrimidine; 5-Aminosalicylic Acid (Mesalamine); Acetate; N-Acetyl-5-Aminosalicylic Acid; Acetaldehyde; N-acetyl-D-glucosamine; N-Acetylisoniazid; N-acetylneuraminate; (R)-Acetoin; Adenine; Adenosine; Adenosylcobalamin; 2-Oxoglutarate; D-alanine; L-alanine; L-alanyl-L-aspartate; L-alanyl-L-glutamine; L-alanyl-L-glutamate; L-alanylglycine; L-alanyl-L-histidine; L-alanyl-L-leucine; L-alanyl-L-threonine; L-arabinose; Arbutin; L-arginine; Arsenobetaine; arsenite; arsenate; L-aspartate; Biotin; benzoate; Benzamide; calcium(2+); Cob(I)alamin; Cadmium; L-cysteinylglycine; Choline; Choline sulfate; Citrate; Chloride; Carbon dioxide; Co2+; L-Carnitine; crotonobetaine; Cu2+; L-cysteine; Cytidine; 2-deoxyadenosine; Deoxycytidine; Gemcitabine; 2,2-Difluorodeoxyuridine; Deoxyguanosine; Diacetyl; Deoxyinosine; 2-deoxy-D-ribose; Deoxyuridine; Ethanol; formaldehyde; Fe2+; Fe3+; Ferrichrome; Folate; Formate; D-Fructose; L-Fucose 1-phosphate; D-Glucose 6-phosphate; D-Galactose; galactitol; D-Glucosamine; gamma-butyrobetaine; D-glucose; D-gluconate; L-glutamine; L-glutamate; Glycine; Glycyl-L-asparagine; Glycyl-L-aspartate; glycine betaine; Glycerol; Glycerol 3-phosphate; Gly-Cys; Glycyl-L-glutamine; Glycyl-L-glutamate; Glycylleucine; Glycyl-L-methionine; Glycylphenylalanine; Glycylproline; Glycyl-L-tyrosine; proton; Water; Hydrogen sulfide; Hg2+; L-histidine; L-isoleucine; Inosine; Isoniazid; potassium; D-lactate; L-lactate; Lactose; L-leucine; L-lysine; L-malate; Maltose; Maltohexaose; maltotriose; D-Mannose; D-Mannose 6-phosphate; methanol; D-Methionine; L-methionine; L-methionyl-L-alanine; L-methionine-R-sulfoxide; L-Methionine Sulfoxide; magnesium; Mn2+; D-Mannitol; Menaquinone 7; Menaquinone 8; Sodium; Nicotinate; Nicotinamide; Ammonium; nickel; Nitrite; Nitrate; O2; Ornithine; Lead; Protoheme; hydrogenphosphate; Pimelate; (R)-Pantothenate; Diphosphate; L-proline; Putrescine; R406; R788 (Fostamatinib); D-ribose; Riboflavin; Salicin; D-glucitol; D-serine; L-serine; Siroheme; sulfate; Spermidine; Succinate; Sucrose.

Boundary reactions, extracellular space, both ways: Thiamin; Thymidine; trimethylamine; Trimethylamine N-oxide; Trehalose; uracil; Urea; Uridine; L-valine; Xanthine; Zinc.